ribose phosphorylation in Enterococcus faecalis
Subsystem of KB1 (AGStecher/OMM12-Resource), a genome-scale metabolic model of Enterococcus faecalis. It holds 3 reactions and 2 genes.

1. ATP:D-ribose 5-phosphotransferase (rxn00772_c0), EC 2.7.1.15
   ATP + D-Ribose => H+ + ADP + ribose-5-phosphate  (cytosol)
   Genes: QQR13080_1

2. Deoxyribokinase (rxn01987_c0), EC 2.7.1.15
   ATP + Thyminose => H+ + ADP + deoxyribose-5-phosphate  (cytosol)
   Genes: QQR13080_1

3. D-ribose pyranase (rxn11775_c0), EC 5.4.99.62
   Ribose <=> beta-D-Ribofuranose  (cytosol)
   Genes: QQR13079_1

Genes: QQR13080_1, QQR13079_1